BiGGr 562_33462: Exchange and demand reactions
Organism: Escherichia coli (genome 562.33462)
337 reactions.

Boundary reactions, extracellular space, both ways: hydrogenphosphate; carbon dioxide; iron(3+); hydron; manganese(2+); iron(2+); D-glucopyranose; zinc(2+); magnesium(2+); cob(I)alamin(1-); calcium(2+); nickel(2+); copper(2+); selenate; cobalt(2+); water; molybdate; sulfate; ammonium; potassium(1+); sodium(1+); chloride; dioxygen; tungstate; selenite(2-).

Boundary reactions, extracellular space, leaves the system: L-methionine; L-methionine (S)-S-oxide; N-acetyl-D-glucosamine; cellobiose; (R)-carnitine; hypoxanthine; L-isoleucine zwitterion; choline; (S)-lactate; L-leucine zwitterion; D-gluconate; nitrate; L-ornithinium(1+); L-glutamine; L-proline; glycerol; D-mannopyranose; adenine; gamma-aminobutyric acid; acetate; 2-oxoglutarate(2-); L-alanine; L-argininium(1+); L-aspartate(1-); pyruvate; succinate(2-); thymidine; D-ribofuranose; L-tyrosine; cytidine; 2'-deoxycytidine; fumarate(2-); D-glucitol; L-glutamate(1-); guanine; biotinate; 1,4-butanediammonium; spermidine(3+); thymine; xanthosine; 1-(5-hydroxy-2-oxo-2,3-dihydroimidazol-4-yl)urea; uracil; L-valine zwitterion; 7H-xanthine; 2'-deoxyguanosine; aldehydo-L-arabinose; beta-D-fructofuranose; alpha-D-galactose; D-xylopyranose; 2'-deoxyuridine; formate; glycine; dihydrogen; L-lysinium(1+); L-serine; thiamine(1+); L-tryptophan zwitterion; 2'-deoxyinosine; FMN; glutathione disulfide(2-); trimethylamine N-oxide; acetaldehyde; melibiose; sucrose; alpha,alpha-trehalose; palmitoleate; (R)-lactate; myristoleate; hydrogen sulfide; glutathionate(1-); meso-2,6-diaminopimelic acid dizwitterion; N-acetyl-beta-neuraminate; adenosine 5'-monophosphate(2-); dihydroxyacetone; alpha-L-fucose; D-Methionine; L-tartrate(2-); taurine; Maltopentaose; D-glyceraldehyde; D-glucopyranuronate; NMN(-); carbamimidic acid; beta-D-fructofuranose 6-phosphate(2-); L-rhamnopyranose; tetradecanoate; glycolate; D-glucopyranose 6-phosphate(2-); 2-dehydro-3-deoxy-D-gluconate; S-methyl-L-methionine; galactarate(2-); L-idonate; 3H-indole; trans-3-coumarate; acetoacetate; N-acetyl-D-mannosamine; aldehydo-D-galacturonate; adenosine; inosine; sn-glycerol 3-phosphate(2-); butyrate; lactose; octadecanoate; nicotinate; 2'-deoxyadenosine; D-serine; alpha-D-glucosamine 6-phosphate(1-); cadaverine(2+); oleate; cyanate; D-galactonate; glycine betaine; sulfite; L-ascorbic acid; beta-alanine; agmatinium(2+); myo-inositol hexakisphosphate(12-); hydrogenphosphite; hexanoate; L-lyxopyranose; N-Acetylmuramate; decanoate; aldehydo-D-allose; octanoate; 4-(trimethylammonio)butanoate; L-xylulose; GDP(3-); GTP(4-); trimethylammonium; D-fructofuranuronate; Maltotriose; cobinamide; Aerobactin; Coprogen; methane; cobamamide; propionate; nitric oxide; Flavin adenine dinucleotide oxidized; methanol; Fe(III)dicitrate; Fe(III)hydroxamate; Ferrichrome; Fe-enterobactin; Generic ferrioxamine-Fe-III; 3'-AMP(2-); guanosine 3'-monophosphate(2-); 3'-UMP(2-); D-glycerate; (enterobacterial common antigen)x4 core oligosaccharide lipid A.

Boundary reactions, extracellular space, leaves the system: (R)-malate(2-); mercury(2+); ferroheme b(2-); methanesulfonate; 2',3'-cyclic AMP(1-); 2',3'-cyclic GMP(1-); 2',3'-cyclic UMP(1-); sulfonatoacetate; butane-1-sulfonate; ethanesulfonate; tyraminium; IMP(2-); Fe(III)hydoxamate, unloaded; 2,3-diaminopropionate; cadmium(2+); enterobactin; Ferrichrome minus Fe(III); L-cysteinylglycine zwitterion; N,N'-diacetylchitobiose; guanosine 5'-monophosphate(2-); hydrogen peroxide; uridine 5'-monophosphate(2-); pyridoxaminium(1+); fructosyllysine(1+); Phosphoethanolamine KDO(2)-lipid (A); Hepta-acylated core oligosaccharide lipid A (E. coli); ethanolaminium(1+); hexadecanoate; D-glucarate(2-); D-alanine; D-mannitol; maltose; (R)-pantothenate; L-asparagine; citrate(3-); (S)-malate(2-); nitrite; 2-ammonio-2-deoxy-D-glucopyranose; myo-inositol; L-phenylalanine zwitterion; L-threonine zwitterion; uridine; dodecanoate; D-ribofuranose 5-phosphate(2-); glycerol 2-phosphate(2-); Hepta-acylated KDO(2)-lipid (A); cytidine 5'-monophosphate(2-); Maltohexaose; cytosine; ethanol; glycerophosphatidylethanolamine; phenylacetaldehyde; L-histidine zwitterion; dimethyl sulfoxide; (S)-propane-1,2-diol; 3-phenylpropionate; N-acetyl-alpha-D-glucosamine 1-phosphate(2-); galactitol; 1-phosphonato-alpha-D-glucuronate(3-); O-phosphonato-L-threonine(2-); formaldehyde; pyridoxine; N-acetyl-alpha-D-galactosamine; sulfur dioxide; dimethyl sulfide; N-acetyl-alpha-D-galactosamine 1-phosphate(2-); hydrogen cyanide; O(4)-phosphonatotyrosine(2-); UDP-N-acetyl-alpha-D-glucosamine(2-); UDP-N-acetyl-alpha-D-galactosamine(2-); UDP-alpha-D-glucose(2-); UDP-alpha-D-galactose(2-); UDP-alpha-D-glucuronate(3-); 1,4-alpha-D-glucan; O-phosphonato-L-serine(2-); 5'-xanthylate(2-); 2'-deoxyadenosine 5'-monophosphate(2-); 2'-deoxyinosine 5'-phosphate(2-); isethionate; arsenite(3-); thiocyanate; Ferric 2,3-dihydroxybenzoylserine; Ferroxamine minus Fe(3); choline alfoscerate; sn-glycero-3-phosphoglycerol(1-); 1-(sn-glycero-3-O-phosphonato)-1D-myo-inositol; sn-glycero-3-phosphoserine(1-); 2-phenylethanaminium; 3,4-dihydroxyphenylacetaldehyde; L-cysteine zwitterion; guanosine; orotate; 2-(alpha-D-mannosyl)-D-glycerate; L-methionine (R)-S-oxide; 2'-deoxyguanosine 5'-monophosphate(2-); (4-hydroxyphenyl)acetaldehyde; 3-(3-hydroxyphenyl)propanoate; alpha-D-mannose 6-phosphate(2-); Thiosulfate; dinitrogen oxide; Maltotetraose; D-alanyl-D-alanine zwitterion; dTMP(2-); (R)-lipoic acid; pyridoxal; D-glucopyranose 1-phosphate(2-); L-prolinylglycine zwitterion; beta-D-galactose; dUMP(2-); (R)-propane-1,2-diol; superoxide; alpha-D-galactose 1-phosphate(2-); 2'-deoxycytosine 5'-monophosphate(2-); 2',3'-cyclic CMP(1-); 3'-CMP(2-); 7H-purine-2,6,8-triol; shikimate; Coprogen unloaded (no Fe(III)); silver(1+); D-cysteine zwitterion; O-acetyl-L-serine; copper(1+); aerobactinate(3-); dopaminium(1+); D-tartrate(2-); L-galactonate; L-homoserine; (S)-carnitine; L-alanine-D-glutamate-meso-2,6-diaminoheptanedioate-D-alanine; 5-dehydro-D-gluconate; L-alanine-D-glutamate-meso-2,6-diaminoheptanedioate; psicosyllysine(1+); N-Acetyl-D-glucosamine(anhydrous)N-Acetylmuramic acid; propanal; L-alanyl-D-glutamate(1-); S-methyl-5-thio-D-ribofuranose; L-alanyl-L-glutamate(1-); tetracycline zwitterion; minocycline zwitterion; hydroquinone O-beta-D-glucopyranoside; D-xylonate; (2R,4S)-2-methyltetrahydrofuran-2,3,3,4-tetrol; doxorubicin; 3-sulfopropanediol(1-); caesium(1+); Fusidic acid; methylphosphonate(1-); chloramphenicol; novobiocin; 2-deoxy-D-glucopyranose.

Boundary reactions, extracellular space, leaves the system: 6-sulfo-alpha-D-quinovose(1-); N-(4-aminobenzoyl)-L-glutamate; rifampicin; 1-O-methyl-Beta-D-glucuronate; (-)-quinic acid; 3-hydroxypropionate.

Boundary reactions, cytosol, leaves the system: S-adenosyl-4-methylthio-2-oxobutanoate; 5-deoxy-D-ribose; oxamate; ammonioacetaldehyde; p-cresol; (2R,4S)-2-methyltetrahydrofuran-2,3,3,4-tetrol.